Transport, Outer Membrane in Porphyromonas endodontalis ATCC 35406
Subsystem of EMBL GEMs Porphyromonas endodontalis ATCC 35406, a genome-scale metabolic model of Porphyromonas endodontalis ATCC 35406. It holds 6 reactions.
The model file names no subsystems; reactions are grouped by the subsystem or pathway that their identifiers have in BiGG, VMH, KEGG or MetaCyc, so a group may be only a fragment of its pathway.

1. Deoxyadenosine transport via diffusion (extracellular to periplasm) (DADNtex)
   Deoxyadenosine [extracellular space] <=> Deoxyadenosine [periplasm]

2. Deoxycytidine transport via diffusion (extracellular to periplasm) (DCYTtex)
   Deoxycytidine [extracellular space] <=> Deoxycytidine [periplasm]

3. Deoxyuridine transport via diffusion (extracellular to periplasm) (DURItex)
   Deoxyuridine [extracellular space] <=> Deoxyuridine [periplasm]

4. Guanine transport via diffusion (extracellular to periplasm) (GUAtex)
   Guanine [extracellular space] <=> Guanine [periplasm]

5. Inosine transport via diffusion (extracellular to periplasm) (INStex)
   Inosine [extracellular space] <=> Inosine [periplasm]

6. KDO(2)-lipid IV A transport via vector (periplasm to extracellular) (K2L4Atex)
   KDO(2)-lipid IV(A) [periplasm] => KDO(2)-lipid IV(A) [extracellular space]